glucosylglycerol biosynthesis in an organism or community that the file does not name
Subsystem of filtered-Reactions.tbl (DriesClose/Validation-PaRMMoSaHN), a genome-scale metabolic model of an organism or community that the file does not name. It holds 8 reactions and 4 genes.

1. sn-Glycerol-3-phosphate:NAD+ 2-oxidoreductase (rxn00611_c0), EC 1.1.1.8
   H+ + NADH + Glycerone-phosphate => NAD + Glycerol-3-phosphate  (cytosol)
   Genes: EGBHEG_19340

2. sn-Glycerol-3-phosphate:NADP+ 2-oxidoreductase (rxn00612_c0), EC 1.1.1.94
   H+ + NADPH + Glycerone-phosphate => NADP + Glycerol-3-phosphate  (cytosol)
   Genes: EGBHEG_19340

3. ATP:alpha-D-glucose-1-phosphate adenylyltransferase (rxn00695_c0), EC 2.7.7.27
   ATP + Glucose-1-phosphate <=> PPi + ADPglucose  (cytosol)
   Genes: EGBHEG_22360

4. alpha-D-Glucose 1-phosphate 1,6-phosphomutase (rxn00704_c0), EC 5.4.2.2, 2.7.5.1
   Glucose-1-phosphate <=> D-glucose-6-phosphate  (cytosol)
   Genes: EGBHEG_18405

5. D-Ribose 1,5-phosphomutase (rxn00778_c0), EC 5.4.2.7, 2.7.5.6
   Ribose 1-phosphate <=> ribose-5-phosphate  (cytosol)
   Genes: EGBHEG_16090 or EGBHEG_18405

6. alpha-D-Hexose 1-phosphate 1,6-phosphomutase (rxn02379_c0), EC 5.4.2.2, 2.7.5.1
   alpha-D-Hexose 1-phosphate <=> alpha-D-Hexose 6-phosphate  (cytosol)
   Genes: EGBHEG_18405

7. alpha-D-glucose 1,6-phosphomutase (rxn12204_c0), EC 5.4.2.2, 2.7.5.1
   Glucose-1-phosphate <=> beta-D-Glucose 6-phosphate  (cytosol)
   Genes: EGBHEG_18405

8. D-Ribose 1,5-phosphomutase (rxn15115_c0), EC 5.4.2.7, 2.7.5.6
   Ribose 1-phosphate <=> alpha-D-Ribose 5-phosphate  (cytosol)
   Genes: EGBHEG_16090 or EGBHEG_18405